# Biosynthesis of cofactors - Sulfitobacter sp. D7 (part 1 of 2)
KEGG pathway suld01240
Organism: Sulfitobacter sp. D7 (Prokaryotes > Bacteria > Alphaproteobacteria > Sulfitobacter)
The steps and any description are KEGG's general ones. This genome's genes are matched to them by orthology.
Class: Pathway map

Cobalamin biosynthesis, aerobic, uroporphyrinogen III => precorrin 2 => cobyrinate a,c-diamide (module M00925, complete in this genome)
1) Uroporphyrinogen III => Precorrin 2. 2 S-Adenosyl-L-methionine + Uroporphyrinogen III <=> 2 S-Adenosyl-L-homocysteine + Precorrin 2 (R03194, EC 2.1.1.107). Catalysed by uroporphyrin-III C-methyltransferase / precorrin-2 dehydrogenase / sirohydrochlorin ferrochelatase: B5M07_10760, B5M07_19225; uroporphyrin-III C-methyltransferase: B5M07_16110.
2) Precorrin 2 => Precorrin 3A. S-Adenosyl-L-methionine + Precorrin 2 <=> S-Adenosyl-L-homocysteine + Precorrin 3A + H+ (R03948, EC 2.1.1.130). Catalysed by precorrin-2/cobalt-factor-2 C20-methyltransferase: B5M07_16145.
3) Precorrin 3A => Precorrin 3B. Precorrin 3A + Oxygen + NADH + H+ <=> Precorrin 3B + NAD+ + H2O (R05217, EC 1.14.13.83). Catalysed by precorrin-3B synthase: B5M07_16155.
4) Precorrin 3B => Precorrin 4. S-Adenosyl-L-methionine + Precorrin 3B <=> S-Adenosyl-L-homocysteine + Precorrin 4 (R05180, EC 2.1.1.131). Catalysed by precorrin-3B C17-methyltransferase / cobalt-factor III methyltransferase: B5M07_16140.
5) Precorrin 4 => Precorrin 5. S-Adenosyl-L-methionine + Precorrin 4 <=> S-Adenosyl-L-homocysteine + Precorrin 5 (R05181, EC 2.1.1.133). Catalysed by precorrin-4/cobalt-precorrin-4 C11-methyltransferase: B5M07_16120.
6) Precorrin 5 => Precorrin 6X. Precorrin 6X + Acetate + S-Adenosyl-L-homocysteine <=> Precorrin 5 + S-Adenosyl-L-methionine + H2O (R05219, EC 2.1.1.152). Catalysed by precorrin-6A synthase: B5M07_16100.
7) Precorrin 6X => Precorrin 6Y. Precorrin 6Y + NADP+ <=> Precorrin 6X + NADPH + H+ (R05150, EC 1.3.1.54). Catalysed by precorrin-6A/cobalt-precorrin-6A reductase: B5M07_08520, B5M07_16135.
8) Precorrin 6Y => Precorrin 8X. 2 S-Adenosyl-L-methionine + Precorrin 6Y <=> 2 S-Adenosyl-L-homocysteine + Precorrin 8X + CO2 (R05149, EC 2.1.1.132). Catalysed by precorrin-6B C5,15-methyltransferase / cobalt-precorrin-6B C5,C15-methyltransferase: B5M07_16130.
9) Precorrin 8X <=> Hydrogenobyrinate (R05177, EC 5.4.99.61). Catalysed by precorrin-8X/cobalt-precorrin-8 methylmutase: cobH (B5M07_16150).
10) Hydrogenobyrinate => Hydrogenobyrinate a,c diamide. Hydrogenobyrinate + 2 L-Glutamine + 2 ATP + 2 H2O <=> Hydrogenobyrinate a,c diamide + 2 Orthophosphate + 2 L-Glutamate + 2 ADP (R05224, EC 6.3.5.9). Catalysed by cobyrinic acid a,c-diamide synthase: B5M07_16115.
11) Hydrogenobyrinate a,c diamide => Cob(II)yrinate a,c diamide. Hydrogenobyrinate a,c diamide + Cobalt ion + ATP + H2O <=> Cob(II)yrinate a,c diamide + Orthophosphate + ADP + H+ (R05227, EC 6.6.1.2). Catalysed by cobaltochelatase CobN: B5M07_16160; cobaltochelatase CobS: B5M07_11240; cobaltochelatase CobT: B5M07_11250.

Tetrahydrofolate biosynthesis, GTP => THF (module M00126, complete in this genome)
1) GTP => Formamidopyrimidine nucleoside triphosphate. GTP + H2O <=> Formamidopyrimidine nucleoside triphosphate (R00428, EC 3.5.4.16). Catalysed by GTP cyclohydrolase IB: B5M07_11555.
2) Formamidopyrimidine nucleoside triphosphate => 2,5-Diaminopyrimidine nucleoside triphosphate. Formamidopyrimidine nucleoside triphosphate + H2O <=> 2,5-Diaminopyrimidine nucleoside triphosphate + Formate (R05046, EC 3.5.4.16). Catalysed by GTP cyclohydrolase IB: B5M07_11555.
3) 2,5-Diaminopyrimidine nucleoside triphosphate <=> 2,5-Diamino-6-(5'-triphosphoryl-3',4'-trihydroxy-2'-oxopentyl)-amino-4-oxopyrimidine (R05048, EC 3.5.4.16). Catalysed by GTP cyclohydrolase IB: B5M07_11555.
4) 2,5-Diamino-6-(5'-triphosphoryl-3',4'-trihydroxy-2'-oxopentyl)-amino-4-oxopyrimidine => 7,8-Dihydroneopterin 3'-triphosphate. 7,8-Dihydroneopterin 3'-triphosphate + H2O <=> 2,5-Diamino-6-(5'-triphosphoryl-3',4'-trihydroxy-2'-oxopentyl)-amino-4-oxopyrimidine (R04639, EC 3.5.4.16). Catalysed by GTP cyclohydrolase IB: B5M07_11555.
5) 7,8-Dihydroneopterin 3'-triphosphate => Dihydroneopterin phosphate. Reaction R04638. No gene is listed for this step.
6) Dihydroneopterin phosphate => 7,8-Dihydroneopterin. Reaction R04621. No gene is listed for this step.
  Alternative to steps 5-6: 7,8-Dihydroneopterin 3'-triphosphate => 7,8-Dihydroneopterin. 7,8-Dihydroneopterin 3'-triphosphate + 3 H2O <=> 7,8-Dihydroneopterin + 3 Orthophosphate (R04620, EC 3.1.3.1). Catalysed by alkaline phosphatase D: B5M07_01075.
7) 7,8-Dihydroneopterin => 6-(Hydroxymethyl)-7,8-dihydropterin. 7,8-Dihydroneopterin <=> Glycolaldehyde + 6-(Hydroxymethyl)-7,8-dihydropterin (R03504, EC 4.1.2.25). Catalysed by 7,8-dihydroneopterin aldolase/epimerase/oxygenase: B5M07_11505.
8) 6-(Hydroxymethyl)-7,8-dihydropterin => 6-Hydroxymethyl-7,8-dihydropterin diphosphate. ATP + 6-(Hydroxymethyl)-7,8-dihydropterin <=> AMP + 6-Hydroxymethyl-7,8-dihydropterin diphosphate (R03503, EC 2.7.6.3). Catalysed by 2-amino-4-hydroxy-6-hydroxymethyldihydropteridine diphosphokinase: B5M07_15695.
9) From the product of step 7: 6-(Hydroxymethyl)-7,8-dihydropterin => Dihydropteroate. 6-(Hydroxymethyl)-7,8-dihydropterin + 4-Aminobenzoate <=> Dihydropteroate + H2O (R03066, EC 2.5.1.15). Catalysed by dihydropteroate synthase: B5M07_11500.
10) From the product of step 8: 6-Hydroxymethyl-7,8-dihydropterin diphosphate => Dihydropteroate. 6-Hydroxymethyl-7,8-dihydropterin diphosphate + 4-Aminobenzoate <=> Diphosphate + Dihydropteroate (R03067, EC 2.5.1.15). Catalysed by dihydropteroate synthase: B5M07_11500.
11) Dihydropteroate => Dihydrofolate. ATP + Dihydropteroate + L-Glutamate <=> ADP + Orthophosphate + Dihydrofolate (R02237, EC 6.3.2.12, 6.3.2.17). Catalysed by dihydrofolate synthase / folylpolyglutamate synthase: B5M07_15945.
12) Dihydrofolate <=> Tetrahydrofolate. Tetrahydrofolate + NAD+ <=> Dihydrofolate + NADH + H+ (R00936, EC 1.5.1.3). Catalysed by dihydrofolate reductase: B5M07_12290. Alternatively: Tetrahydrofolate + NADP+ <=> Dihydrofolate + NADPH + H+ (R00939, EC 1.5.1.3). Catalysed by dihydrofolate reductase: B5M07_12290.

NAD biosynthesis, aspartate => quinolinate => NAD (module M00115, complete in this genome)
1) L-Aspartate => Iminoaspartate. L-Aspartate + Oxygen <=> Iminoaspartate + Hydrogen peroxide (R00481, EC 1.4.3.16). Catalysed by L-aspartate oxidase: B5M07_00720.
2) Iminoaspartate => Quinolinate. Quinolinate + 2 H2O + Orthophosphate <=> Iminoaspartate + Glycerone phosphate (R04292, EC 2.5.1.72). Catalysed by quinolinate synthase: B5M07_00725.
3) Quinolinate => Nicotinate D-ribonucleotide. Nicotinate D-ribonucleotide + Diphosphate + CO2 <=> Quinolinate + 5-Phospho-alpha-D-ribose 1-diphosphate (R03348, EC 2.4.2.19). Catalysed by nicotinate-nucleotide pyrophosphorylase (carboxylating): B5M07_00715.
4) Nicotinate D-ribonucleotide => Deamino-NAD+. ATP + Nicotinate D-ribonucleotide <=> Diphosphate + Deamino-NAD+ (R03005, EC 2.7.7.18). Catalysed by nicotinate-nucleotide adenylyltransferase: B5M07_03100.
5) Deamino-NAD+ => NAD+. ATP + Deamino-NAD+ + Ammonia <=> AMP + Diphosphate + NAD+ (R00189, EC 6.3.1.5). Catalysed by NAD+ synthase: B5M07_02965. Alternatively: ATP + Deamino-NAD+ + L-Glutamine + H2O <=> AMP + Diphosphate + NAD+ + L-Glutamate (R00257, EC 6.3.5.1). Catalysed by NAD+ synthase (glutamine-hydrolysing): B5M07_16890.

Pyrimidine ribonucleotide biosynthesis, UMP => UDP/UTP,CDP/CTP (module M00052, complete in this genome)
1) UMP <=> UDP. ATP + UMP <=> ADP + UDP (R00158, EC 2.7.4.22). Catalysed by uridylate kinase: B5M07_10165.
2) UDP <=> UTP. ATP + UDP <=> ADP + UTP (R00156, EC 2.7.4.6). Catalysed by nucleoside-diphosphate kinase: B5M07_08835.
3) UTP => CTP. ATP + UTP + Ammonia <=> ADP + Orthophosphate + CTP (R00571, EC 6.3.4.2). Catalysed by CTP synthase: B5M07_12140. Alternatively: ATP + UTP + L-Glutamine + H2O <=> ADP + Orthophosphate + CTP + L-Glutamate (R00573, EC 6.3.4.2). Catalysed by CTP synthase: B5M07_12140.
4) CTP <=> CDP. ATP + CDP <=> ADP + CTP (R00570, EC 2.7.4.6). Catalysed by nucleoside-diphosphate kinase: B5M07_08835.

Coenzyme A biosynthesis, pantothenate => CoA (module M00120, complete in this genome)
1) Pantothenate => D-4'-Phosphopantothenate. ATP + Pantothenate <=> ADP + D-4'-Phosphopantothenate (R03018, EC 2.7.1.33). Catalysed by type III pantothenate kinase: B5M07_10900.
2) D-4'-Phosphopantothenate => (R)-4'-Phosphopantothenoyl-L-cysteine. CTP + D-4'-Phosphopantothenate + L-Cysteine <=> CMP + Diphosphate + (R)-4'-Phosphopantothenoyl-L-cysteine (R04231, EC 6.3.2.5). Catalysed by phosphopantothenoylcysteine decarboxylase / phosphopantothenate---cysteine ligase: B5M07_02885.
3) (R)-4'-Phosphopantothenoyl-L-cysteine => Pantetheine 4'-phosphate. (R)-4'-Phosphopantothenoyl-L-cysteine <=> Pantetheine 4'-phosphate + CO2 (R03269, EC 4.1.1.36). Catalysed by phosphopantothenoylcysteine decarboxylase / phosphopantothenate---cysteine ligase: B5M07_02885.
4) Pantetheine 4'-phosphate => Dephospho-CoA. ATP + Pantetheine 4'-phosphate <=> Diphosphate + Dephospho-CoA (R03035, EC 2.7.7.3). Catalysed by pantetheine-phosphate adenylyltransferase: B5M07_07965.
5) Dephospho-CoA => CoA. ATP + Dephospho-CoA <=> ADP + CoA (R00130, EC 2.7.1.24). Catalysed by dephospho-CoA kinase: B5M07_00515.

Molybdenum cofactor biosynthesis, GTP => molybdenum cofactor (module M00880, complete in this genome)
1) GTP => (8S)-3',8-Cyclo-7,8-dihydroguanosine 5'-triphosphate. GTP + S-Adenosyl-L-methionine + Reduced acceptor <=> (8S)-3',8-Cyclo-7,8-dihydroguanosine 5'-triphosphate + 5'-Deoxyadenosine + L-Methionine + Acceptor (R09394, EC 4.1.99.22). Catalysed by GTP 3',8-cyclase: B5M07_11090.
2) (8S)-3',8-Cyclo-7,8-dihydroguanosine 5'-triphosphate => Precursor Z. (8S)-3',8-Cyclo-7,8-dihydroguanosine 5'-triphosphate + H2O <=> Precursor Z + Diphosphate (R11372, EC 4.6.1.17). Catalysed by cyclic pyranopterin monophosphate synthase: B5M07_08245.
3) Precursor Z => Molybdopterin. Precursor Z + 2 Thiocarboxy-[sulfur-carrier protein] <=> Molybdopterin + 2 Sulfur-carrier protein (R09395, EC 2.8.1.12). Catalysed by molybdopterin synthase catalytic subunit: B5M07_14075.
4) Molybdopterin => Adenylated molybdopterin. ATP + Molybdopterin <=> Diphosphate + Adenylated molybdopterin (R09726, EC 2.7.7.75). Catalysed by molybdopterin adenylyltransferase: B5M07_14005.
5) Adenylated molybdopterin => Molybdoenzyme molybdenum cofactor. Adenylated molybdopterin + Molybdate <=> Molybdoenzyme molybdenum cofactor + AMP + H2O (R09735, EC 2.10.1.1). Catalysed by molybdopterin molybdotransferase: B5M07_08240, B5M07_13940.

Adenine ribonucleotide biosynthesis, IMP => ADP,ATP (module M00049, complete in this genome)
1) IMP => N6-(1,2-Dicarboxyethyl)-AMP. GTP + IMP + L-Aspartate <=> GDP + Orthophosphate + N6-(1,2-Dicarboxyethyl)-AMP (R01135, EC 6.3.4.4). Catalysed by adenylosuccinate synthase: B5M07_12115.
2) N6-(1,2-Dicarboxyethyl)-AMP => AMP. N6-(1,2-Dicarboxyethyl)-AMP <=> Fumarate + AMP (R01083, EC 4.3.2.2). Catalysed by adenylosuccinate lyase: B5M07_07045.
3) AMP => ADP. ATP + AMP <=> 2 ADP (R00127, EC 2.7.4.3). Catalysed by adenylate kinase: B5M07_14725.
4) ADP => ATP. ATP + NDP <=> ADP + Nucleoside triphosphate (R00331, EC 2.7.4.6). Catalysed by nucleoside-diphosphate kinase: B5M07_08835.

C1-unit interconversion, prokaryotes (module M00140, complete in this genome)
1) Tetrahydrofolate => 5,10-Methylenetetrahydrofolate. 5,10-Methylenetetrahydrofolate + Glycine + H2O <=> Tetrahydrofolate + L-Serine (R00945, EC 2.1.2.1). Catalysed by glycine hydroxymethyltransferase: glyA (B5M07_13530).
2) 5,10-Methylenetetrahydrofolate <=> 5,10-Methenyltetrahydrofolate. 5,10-Methylenetetrahydrofolate + NADP+ <=> 5,10-Methenyltetrahydrofolate + NADPH (R01220, EC 1.5.1.5). Catalysed by methylenetetrahydrofolate dehydrogenase (NADP+) / methenyltetrahydrofolate cyclohydrolase: B5M07_13150.
3) 5,10-Methenyltetrahydrofolate <=> 10-Formyltetrahydrofolate. 5,10-Methenyltetrahydrofolate + H2O <=> 10-Formyltetrahydrofolate + H+ (R01655, EC 3.5.4.9). Catalysed by methylenetetrahydrofolate dehydrogenase (NADP+) / methenyltetrahydrofolate cyclohydrolase: B5M07_13150.
4) 10-Formyltetrahydrofolate => Tetrahydrofolate. Tetrahydrofolate + Formate + ATP <=> ADP + Orthophosphate + 10-Formyltetrahydrofolate (R00943, EC 6.3.4.3). Catalysed by formate--tetrahydrofolate ligase: B5M07_13155.

Lipoic acid biosynthesis, plants and bacteria, octanoyl-ACP => dihydrolipoyl-E2/H (module M00881, complete in this genome)
1) Octanoyl-[acp] => [Lipoyl-carrier protein E2]-N6-octanoyl-L-lysine. Octanoyl-[acp] + Lipoyl-carrier protein E2 <=> [Lipoyl-carrier protein E2]-N6-octanoyl-L-lysine + Acyl-carrier protein (R12427, EC 2.3.1.181). Catalysed by lipoyl(octanoyl) transferase: B5M07_06655.
2) [Lipoyl-carrier protein E2]-N6-octanoyl-L-lysine => Enzyme N6-(dihydrolipoyl)lysine. [Lipoyl-carrier protein E2]-N6-octanoyl-L-lysine + [Fe-S] cluster scaffold protein carrying a [4Fe-4S]2+ cluster + 2 S-Adenosyl-L-methionine + 2 Reduced [2Fe-2S] ferredoxin + 8 H+ <=> Enzyme N6-(dihydrolipoyl)lysine + [Fe-S] cluster scaffold protein + 2 Hydrogen sulfide + 4 Fe2+ + 2 L-Methionine + 2 5'-Deoxyadenosine + 2 Oxidized [2Fe-2S] ferredoxin (R12423, EC 2.8.1.8). Catalysed by lipoyl synthase: B5M07_09935.
3) From the substrate of step 1: Octanoyl-[acp] => [Glycine cleavage system H]-N6-octanoyl-L-lysine. Octanoyl-[acp] + Glycine cleavage system H <=> [Glycine cleavage system H]-N6-octanoyl-L-lysine + Acyl-carrier protein (R12428, EC 2.3.1.181). Catalysed by lipoyl(octanoyl) transferase: B5M07_06655.
4) [Glycine cleavage system H]-N6-octanoyl-L-lysine => Dihydrolipoylprotein. [Glycine cleavage system H]-N6-octanoyl-L-lysine + [Fe-S] cluster scaffold protein carrying a [4Fe-4S]2+ cluster + 2 S-Adenosyl-L-methionine + 2 Reduced [2Fe-2S] ferredoxin + 8 H+ <=> Dihydrolipoylprotein + [Fe-S] cluster scaffold protein + 2 Hydrogen sulfide + 4 Fe2+ + 2 L-Methionine + 2 5'-Deoxyadenosine + 2 Oxidized [2Fe-2S] ferredoxin (R12424, EC 2.8.1.8). Catalysed by lipoyl synthase: B5M07_09935.

Glutathione biosynthesis, glutamate => glutathione (module M00118, complete in this genome)
1) L-Glutamate => gamma-L-Glutamyl-L-cysteine. ATP + L-Glutamate + L-Cysteine <=> ADP + Orthophosphate + gamma-L-Glutamyl-L-cysteine (R00894, EC 6.3.2.2). Catalysed by glutamate---cysteine ligase: B5M07_14040.
2) gamma-L-Glutamyl-L-cysteine => Glutathione. ATP + gamma-L-Glutamyl-L-cysteine + Glycine <=> ADP + Orthophosphate + Glutathione (R00497, EC 6.3.2.3). Catalysed by glutathione synthase: B5M07_02850.

Cobalamin biosynthesis, anaerobic, uroporphyrinogen III => sirohydrochlorin => cobyrinate a,c-diamide (module M00924, partly present)
1) Uroporphyrinogen III => Precorrin 2. Reaction R03194 (B5M07_10760, B5M07_19225, B5M07_16110), as in step 1 of module M00925.
2) Precorrin 2 => Sirohydrochlorin. Precorrin 2 + NAD+ <=> Sirohydrochlorin + NADH + H+ (R03947, EC 1.3.1.76). Catalysed by uroporphyrin-III C-methyltransferase / precorrin-2 dehydrogenase / sirohydrochlorin ferrochelatase: B5M07_10760, B5M07_19225.
3) Sirohydrochlorin => Cobalt-sirohydrochlorin. Reaction R05807. No gene is listed for this step.
4) Cobalt-sirohydrochlorin => Cobalt-factor III. Cobalt-sirohydrochlorin + S-Adenosyl-L-methionine <=> Cobalt-factor III + S-Adenosyl-L-homocysteine (R05808, EC 2.1.1.151). Catalysed by precorrin-2/cobalt-factor-2 C20-methyltransferase: B5M07_16145.
5) Cobalt-factor III => Cobalt-precorrin 4. S-Adenosyl-L-methionine + Cobalt-factor III + Reduced acceptor <=> S-Adenosyl-L-homocysteine + Cobalt-precorrin 4 + Acceptor (R11580, EC 2.1.1.272). Catalysed by precorrin-3B C17-methyltransferase / cobalt-factor III methyltransferase: B5M07_16140.
6) Cobalt-precorrin 4 => Cobalt-precorrin 5A. Cobalt-precorrin 4 + S-Adenosyl-L-methionine <=> Cobalt-precorrin 5A + S-Adenosyl-L-homocysteine (R05810, EC 2.1.1.271). Catalysed by precorrin-4/cobalt-precorrin-4 C11-methyltransferase: B5M07_16120.
7) Cobalt-precorrin 5A => Cobalt-precorrin 5B. Cobalt-precorrin 5A + H2O <=> Cobalt-precorrin 5B + Acetaldehyde (R07772, EC 3.7.1.12). Catalysed by cobalt-precorrin 5A hydrolase: B5M07_16125.
8) Cobalt-precorrin 5B => Cobalt-precorrin 6. Reaction R07773. No gene is listed for this step.
9) Cobalt-precorrin 6 => Cobalt-dihydro-precorrin 6. Cobalt-precorrin 6 + NADH + H+ <=> Cobalt-dihydro-precorrin 6 + NAD+ (R05812, EC 1.3.1.106). Catalysed by precorrin-6A/cobalt-precorrin-6A reductase: B5M07_08520, B5M07_16135.
10) Cobalt-dihydro-precorrin 6 => Cobalt-precorrin 7. Cobalt-dihydro-precorrin 6 + S-Adenosyl-L-methionine <=> Cobalt-precorrin 7 + S-Adenosyl-L-homocysteine + CO2 (R07774, EC 2.1.1.196). Catalysed by precorrin-6B C5,15-methyltransferase / cobalt-precorrin-6B C5,C15-methyltransferase: B5M07_16130.
11) Cobalt-precorrin 7 => Cobalt-precorrin 8. Cobalt-precorrin 7 + S-Adenosyl-L-methionine <=> Cobalt-precorrin 8 + S-Adenosyl-L-homocysteine (R07775, EC 2.1.1.289). Catalysed by precorrin-6B C5,15-methyltransferase / cobalt-precorrin-6B C5,C15-methyltransferase: B5M07_16130.
12) Cobalt-precorrin 8 <=> Cobyrinate (R05814, EC 5.4.99.60). Catalysed by precorrin-8X/cobalt-precorrin-8 methylmutase: cobH.
13) Cobyrinate => Cob(II)yrinate a,c diamide. Cobyrinate + 2 L-Glutamine + 2 ATP + 2 H2O <=> Cob(II)yrinate a,c diamide + 2 L-Glutamate + 2 ADP + 2 Orthophosphate (R05815, EC 6.3.5.11). Catalysed by cobyrinic acid a,c-diamide synthase: B5M07_16115.

Cobalamin biosynthesis, cobyrinate a,c-diamide => cobalamin (module M00122, partly present)
1) Cob(II)yrinate a,c diamide => Adenosyl cobyrinate a,c diamide. 2 ATP + 2 Cob(II)yrinate a,c diamide + [Reduced NADPH---hemoprotein reductase] <=> 2 Triphosphate + 2 Adenosyl cobyrinate a,c diamide + [Oxidized NADPH---hemoprotein reductase] (R12184, EC 2.5.1.17). Catalysed by cob(I)alamin adenosyltransferase: B5M07_15040; cob(I)alamin adenosyltransferase: B5M07_01080.
2) Adenosyl cobyrinate a,c diamide => Adenosyl cobyrinate hexaamide. Adenosyl cobyrinate a,c diamide + 4 L-Glutamine + 4 ATP + 4 H2O <=> Adenosyl cobyrinate hexaamide + 4 L-Glutamate + 4 Orthophosphate + 4 ADP (R05225, EC 6.3.5.10). Catalysed by adenosylcobyric acid synthase: B5M07_06115.
3) Adenosyl cobyrinate hexaamide => Adenosyl cobinamide. ATP + Adenosyl cobyrinate hexaamide + (R)-1-Aminopropan-2-ol <=> ADP + Orthophosphate + Adenosyl cobinamide (R07302, EC 6.3.1.10). Catalysed by cobalamin biosynthesis protein CobC: B5M07_15760; adenosylcobinamide-phosphate synthase: B5M07_15765.
4) Adenosyl cobinamide => Adenosyl cobinamide phosphate. Adenosyl cobinamide + ATP <=> Adenosyl cobinamide phosphate + ADP (R05221, EC 2.7.1.156). Catalysed by adenosylcobinamide kinase / adenosylcobinamide-phosphate guanylyltransferase: B5M07_02875. Alternatively: Adenosyl cobinamide + GTP <=> Adenosyl cobinamide phosphate + GDP (R06558, EC 2.7.1.156). Catalysed by adenosylcobinamide kinase / adenosylcobinamide-phosphate guanylyltransferase: B5M07_02875.
  Alternative to steps 3-4: Adenosyl cobyrinate hexaamide => Adenosyl cobinamide phosphate. Adenosyl cobyrinate hexaamide + D-1-Aminopropan-2-ol O-phosphate + ATP <=> Adenosyl cobinamide phosphate + ADP + Orthophosphate (R06529, EC 6.3.1.10). Catalysed by cobalamin biosynthesis protein CobC: B5M07_15760; adenosylcobinamide-phosphate synthase: B5M07_15765.
5) Adenosyl cobinamide phosphate => Adenosine-GDP-cobinamide. Adenosyl cobinamide phosphate + GTP <=> Adenosine-GDP-cobinamide + Diphosphate (R05222, EC 2.7.7.62). Catalysed by adenosylcobinamide kinase / adenosylcobinamide-phosphate guanylyltransferase: B5M07_02875.
6) New starting compound: Dimethylbenzimidazole => N1-(5-Phospho-alpha-D-ribosyl)-5,6-dimethylbenzimidazole. Nicotinate D-ribonucleotide + Dimethylbenzimidazole <=> Nicotinate + N1-(5-Phospho-alpha-D-ribosyl)-5,6-dimethylbenzimidazole + H+ (R04148, EC 2.4.2.21). Catalysed by nicotinate-nucleotide--dimethylbenzimidazole phosphoribosyltransferase: B5M07_06585.
7) N1-(5-Phospho-alpha-D-ribosyl)-5,6-dimethylbenzimidazole => alpha-Ribazole. Reaction R04594. No gene is listed for this step.
8) Adenosine-GDP-cobinamide + alpha-Ribazole => Cobamide coenzyme. Cobamide coenzyme + GMP <=> Adenosine-GDP-cobinamide + alpha-Ribazole (R05223, EC 2.7.8.26). Catalysed by adenosylcobinamide-GDP ribazoletransferase: B5M07_06580.

Riboflavin biosynthesis, plants and bacteria, GTP => riboflavin/FMN/FAD (module M00125, partly present)
1) GTP => 2,5-Diamino-6-(5-phospho-D-ribosylamino)pyrimidin-4(3H)-one. GTP + 4 H2O <=> Formate + 2,5-Diamino-6-(5-phospho-D-ribosylamino)pyrimidin-4(3H)-one + 2 Orthophosphate (R00425, EC 3.5.4.25). Catalysed by GTP cyclohydrolase II: B5M07_02005; 3,4-dihydroxy 2-butanone 4-phosphate synthase / GTP cyclohydrolase II: B5M07_06410.
2) 2,5-Diamino-6-(5-phospho-D-ribosylamino)pyrimidin-4(3H)-one => 5-Amino-6-(5'-phosphoribosylamino)uracil. 2,5-Diamino-6-(5-phospho-D-ribosylamino)pyrimidin-4(3H)-one + H2O <=> 5-Amino-6-(5'-phosphoribosylamino)uracil + Ammonia (R03459, EC 3.5.4.26). Catalysed by diaminohydroxyphosphoribosylaminopyrimidine deaminase / 5-amino-6-(5-phosphoribosylamino)uracil reductase: B5M07_06370.
3) 5-Amino-6-(5'-phosphoribosylamino)uracil => 5-Amino-6-(5'-phospho-D-ribitylamino)uracil. 5-Amino-6-(5'-phospho-D-ribitylamino)uracil + NADP+ <=> 5-Amino-6-(5'-phosphoribosylamino)uracil + NADPH + H+ (R03458, EC 1.1.1.193). Catalysed by diaminohydroxyphosphoribosylaminopyrimidine deaminase / 5-amino-6-(5-phosphoribosylamino)uracil reductase: B5M07_06370.
4) 5-Amino-6-(5'-phospho-D-ribitylamino)uracil => 5-Amino-6-(1-D-ribitylamino)uracil. Reaction R07280. No gene is listed for this step.
5) New starting compound: D-Ribulose 5-phosphate => L-3,4-Dihydroxybutan-2-one 4-phosphate. D-Ribulose 5-phosphate <=> L-3,4-Dihydroxybutan-2-one 4-phosphate + Formate (R07281, EC 4.1.99.12). Catalysed by 3,4-dihydroxy 2-butanone 4-phosphate synthase / GTP cyclohydrolase II: B5M07_06410.
